SRR9206028.asm1 (Gibbons-Lab/2021_microbiome_course_data): Pyrimidine catabolism
Organism: an organism or community that the file does not name
3 reactions and 3 genes.
The model file names no subsystems; reactions are grouped by the subsystem or pathway that their identifiers have in BiGG, VMH, KEGG or MetaCyc, so a group may be only a fragment of its pathway.

reaction | equation | compartment | EC | gene rule | PMID
Dihydropyrimidinase (dihydrothymine) | 5,6-Dihydrothymine + H2O => 3-Ureidoisobutyrate + H+ | cytosol | 3.5.2.2 | k141_60_62 | -
Dihydrouracil dehydrogenase (NADP) | 5,6-dihydrouracil + NADP+ <=> H+ + NADPH + Uracil | cytosol | 1.3.1.2 | k141_55_7 or (k141_33_15 and k141_55_7) | -
Dihydrothymin dehydrogenase (NADP) | 5,6-Dihydrothymine + NADP+ <=> H+ + NADPH + Thymine | cytosol | 1.3.1.2 | k141_55_7 or (k141_33_15 and k141_55_7) | -